Nucleotide interconversion in Escherichia coli DEC12E
Subsystem of AGORA2 Escherichia coli DEC12E, a genome-scale metabolic model of Escherichia coli DEC12E, version 2.01. It holds 86 reactions and 75 genes.

1. 2,3-Cyclic UMP 3-nucleotidohydrolase (23PDE2), EC 3.1.4.16
   2,3-cyclic UMP(1-) + H2O -> 3-UMP(2-) + H+  (cytosol)
   Genes: BE06_RS25330

2. 2,3-Cyclic CMP 3-nucleotidohydrolase (23PDE4), EC 3.1.4.16
   2,3-Cyclic CMP + H2O -> 3-cmp + H+  (cytosol)
   Genes: BE06_RS25330

3. 2,3-Cyclic AMP 3-nucleotidohydrolase (23PDE7), EC 3.1.4.16
   2,3-Cyclic AMP + H2O -> 3-AMP(2-) + H+  (cytosol)
   Genes: BE06_RS25330

4. 2,3-Cyclic GMP 3-nucleotidohydrolase (23PDE9), EC 3.1.4.16
   2,3-Cyclic GMP + H2O -> 3-GMP + H+  (cytosol)
   Genes: BE06_RS25330

5. Adenylate Kinase (ADK1), EC 2.7.4.3
   AMP + ATP <-> 2 ADP  (cytosol)
   Genes: 868195.3.1791_17.peg

6. Adentylate Kinase (GTP) (ADK3), EC 2.7.4.10, 2.7.4.4
   AMP + GTP <-> ADP + GDP  (cytosol)
   Genes: 868195.3.1791_17.peg

7. Adenylate Cyclase (ADNCYC), EC 4.6.1.1
   ATP -> 3,5-cyclic AMP(1-) + Diphosphate  (cytosol)
   Genes: (BE06_RS18440 or WP_000281680.1 or BE06_RS22630) or (BE06_RS18440 or WP_000281680.1 or BE06_RS22630)

8. 3, 5-Cyclic-Nucleotide Phosphodiesterase (PDE1), EC 3.1.4.17, 3.1.4.53
   3,5-cyclic AMP(1-) + H2O -> AMP + H+  (cytosol)
   Genes: BE06_RS18325

9. ADPribose Diphosphatase (ADPRDP), EC 3.6.1.13
   ADPribose + H2O -> AMP + 2 H+ + alpha-D-Ribose 5-phosphate  (cytosol)
   Genes: BE06_RS18335 or WP_000917117.1

10. AMP nucleosidase (AMPN), EC 3.2.2.4
   AMP + H2O -> Adenine + alpha-D-Ribose 5-phosphate  (cytosol)
   Genes: BE06_RS12045 or WP_001060244.1

11. adenine deaminase (ADD), EC 3.5.4.2
   Adenine + H2O + H+ -> Hypoxanthine + Ammonium  (cytosol)
   Genes: WP_001065693.1 or BE06_RS21885

12. hypoxanthine dehydrogenase (HXAND), EC 1.17.1.4
   H2O + Hypoxanthine + NAD+ -> H+ + NADH + Xanthine  (cytosol)
   Genes: BE06_RS08265 or BE06_RS17255 or BE06_RS17260 or BE06_RS17265

13. Purine-Nucleoside Phosphorylase (Xanthosine) (PUNP7), EC 2.4.2.-, 2.4.2.1
   phosphate + xanthosine <-> alpha-D-Ribose 1-phosphate + Xanthine  (cytosol)
   Genes: BE06_RS00480 or BE06_RS14855 or (WP_000224877.1 or WP_000084573.1)

14. Purine-Nucleoside Phosphorylase (Adenosine) (PUNP1), EC 2.4.2.1
   Adenosine + phosphate <-> Adenine + alpha-D-Ribose 1-phosphate  (cytosol)
   Genes: BE06_RS00480 or BE06_RS14855 or (WP_000224877.1 or WP_000084573.1)

15. Ap4A hydrolase (AP4AH), EC 3.6.1.41
   P(1),P(4)-bis(5-adenosyl) tetraphosphate(4-) + H2O -> 2 ADP + 2 H+  (cytosol)
   Genes: BE06_RS00850

16. 3, 5-Bisphosphate Nucleotidase (BPNT), EC 3.1.3.7, 3.1.3.97
   H2O + adenosine 3,5-bismonophosphate(4-) -> AMP + phosphate  (cytosol)
   Genes: BE06_RS25335

17. 3,5-Cyclic-nucleotide 5-nucleotidohydrolase (CNNH)
   3,5-Cyclic nucleotide + H2O <-> Nucleoside 5-phosphate  (cytosol)
   Genes: BE06_RS18325

18. ATPcytidine 5-Phosphotransferase (CYTDK1), EC 2.7.1.213, 2.7.1.48
   ATP + Cytidine -> ADP + CMP + H+  (cytosol)
   Genes: BE06_RS12390 or WP_001295424.1 or (WP_000808376.1 or BE06_RS16780)

19. cytidine kinase (GTP) (CYTDK2), EC 2.7.1.213, 2.7.1.48
   Cytidine + GTP -> CMP + GDP + H+  (cytosol)
   Genes: BE06_RS12390 or WP_001295424.1 or (BE06_RS16780 or WP_000808376.1)

20. Cytidylate Kinase (CMP) (CYTK1), EC 2.7.4.14, 2.7.4.25
   ATP + CMP <-> ADP + CDP  (cytosol)
   Genes: WP_000125016.1 or BE06_RS04340

21. adenylate kinase (CTP) (ADK5)
   AMP + CTP <-> ADP + CDP  (cytosol)
   Genes: 868195.3.1791_17.peg

22. Nucleoside-Diphosphate Kinase (ATP:CDP) (NDPK3), EC 2.7.4.6
   ATP + CDP <-> ADP + CTP  (cytosol)
   Genes: BE06_RS15400 or WP_000963837.1

23. dCTP deaminase (DCTPD2), EC 3.5.4.13
   CTP + H2O + H+ -> Ammonium + UTP  (cytosol)
   Genes: WP_001234767.1 or BE06_RS12385

24. CTP Synthase (NH3) (CTPS1), EC 6.3.4.2
   ATP + Ammonium + UTP -> ADP + CTP + 2 H+ + phosphate  (cytosol)
   Genes: BE06_RS16660 or (BE06_RS19215 or WP_000207683.1)

25. ribonucleoside-triphosphate reductase (CTP) (RNTR3), EC 1.17.4.2
   CTP + Reduced thioredoxin -> dCTP + H2O + Oxidized thioredoxin  (cytosol)
   Genes: BE06_RS25445

26. adenylate kinase (dCTP) (ADK8)
   AMP + dCTP <-> ADP + dCDP  (cytosol)
   Genes: 868195.3.1791_17.peg

27. Cytidylate Kinase (dCMP) (CYTK2), EC 2.7.4.13, 2.7.4.14, 2.7.4.25
   ATP + dCMP <-> ADP + dCDP  (cytosol)
   Genes: WP_000125016.1 or BE06_RS04340

28. Nucleoside-Diphosphate Kinase (ATP:dCDP) (NDPK7), EC 2.7.4.6
   ATP + dCDP <-> ADP + dCTP  (cytosol)
   Genes: BE06_RS15400 or WP_000963837.1

29. dCTP deaminase (DCTPD), EC 3.5.4.13
   dCTP + H2O + H+ -> dUTP + Ammonium  (cytosol)
   Genes: BE06_RS12385 or WP_001234767.1

30. adenylate kinase (dUTP) (ADK11)
   AMP + dUTP <-> ADP + dUDP  (cytosol)
   Genes: 868195.3.1791_17.peg

31. Nucleoside-Diphosphate Kinase (ATP:dUDP) (NDPK6), EC 2.7.4.6
   ATP + dUDP <-> ADP + dUTP  (cytosol)
   Genes: BE06_RS15400 or WP_000963837.1

32. ATP:dUMP Phosphotransferase (URIDK3), EC 3.2.1.18
   ATP + dUMP <-> ADP + dUDP  (cytosol)
   Genes: (BE06_RS24450 or BE06_RS21780 or WP_001295237.1) or WP_001256999.1

33. UTPcytidine 5-phosphotransferase (CYTDK4), EC 2.7.1.48
   Cytidine + UTP -> CMP + H+ + UDP  (cytosol)
   Genes: BE06_RS12390 or WP_001295424.1 or (BE06_RS16780 or WP_000808376.1)

34. Nucleoside-Diphosphate Kinase (ATP:UDP) (NDPK2), EC 2.7.4.6
   ATP + UDP <-> ADP + UTP  (cytosol)
   Genes: 868195.3.2999_16.peg

35. ribonucleoside-triphosphate reductase (UTP) (RNTR4), EC 1.17.4.2
   Reduced thioredoxin + UTP -> dUTP + H2O + Oxidized thioredoxin  (cytosol)
   Genes: BE06_RS25445

36. Uridine triphosphate:AMP phosphotransferase (UTPATPT), EC 2.7.4.10
   AMP + UTP <-> ADP + UDP  (cytosol)
   Genes: 868195.3.1791_17.peg

37. Ribonucleoside-Diphosphate Reductase (CDP) (RNDR3), EC 1.17.4.1
   CDP + Reduced thioredoxin -> dCDP + H2O + Oxidized thioredoxin  (cytosol)
   Genes: BE06_RS14060 or (BE06_RS16075 and BE06_RS16085 and BE06_RS16080) or BE06_RS14055

38. Deoxyguanylate Kinase (dGMP:ATP) (DGK1), EC 2.7.4.12, 2.7.4.13, 2.7.4.8
   ATP + dGMP <-> ADP + dGDP  (cytosol)
   Genes: (BE06_RS21780 or WP_001295237.1 or BE06_RS24450) or (BE06_RS21780 or WP_001295237.1 or BE06_RS24450)

39. adenylate kinase (dGTP) (ADK9)
   AMP + dGTP <-> ADP + dGDP  (cytosol)
   Genes: 868195.3.1791_17.peg

40. Nucleoside-Diphosphate Kinase (ATP:dGDP) (NDPK5), EC 2.7.4.6
   ATP + dGDP <-> ADP + dGTP  (cytosol)
   Genes: BE06_RS15400 or WP_000963837.1

41. Nucleoside triphosphate tripolyhydrolase (NTPTP1), EC 3.1.5.1
   dGTP + H2O -> Deoxyguanosine + triphosphate(5-)  (cytosol)
   Genes: WP_000057094.1

42. adenylate kinase (Inorganic triphosphate) (ADK2), EC 2.7.4.3
   AMP + triphosphate(5-) <-> ADP + Diphosphate  (cytosol)
   Genes: BE06_RS09230 or WP_001220233.1

43. Deoxyuridine Kinase (ATP:Deoxyuridine) (DURIK1), EC 2.7.1.145, 2.7.1.21
   ATP + Deoxyuridine -> ADP + dUMP + H+  (cytosol)
   Genes: (BE06_RS06530 or WP_000068079.1) or WP_001173673.1

44. Thymidylate Synthase (TMDS), EC 2.1.1.45
   dUMP + 5,10-Methylenetetrahydrofolate -> 7,8-Dihydrofolate + dTMP  (cytosol)
   Genes: 868195.3.3317_20.peg

45. DTMP Kinase (DTMPK), EC 2.7.4.12, 2.7.4.13, 2.7.4.9
   ATP + dTMP -> ADP + dTDP  (cytosol)
   Genes: BE06_RS05635 or WP_001256999.1

46. adenylate kinase (dTTP) (ADK10)
   AMP + dTTP <-> ADP + dTDP  (cytosol)
   Genes: 868195.3.1791_17.peg

47. Nucleoside-Diphosphate Kinase (ATP:dTDP) (NDPK4), EC 2.7.4.6
   ATP + dTDP <-> ADP + dTTP  (cytosol)
   Genes: BE06_RS15400 or WP_000963837.1

48. Deoxyuridine Phosphorylase (DURIPP), EC 2.4.2.1, 2.4.2.2, 2.4.2.3, 2.4.2.4
   Deoxyuridine + phosphate <-> 2-Deoxy-D-ribose 1-phosphate + uracil  (cytosol)
   Genes: BE06_RS00480 or (WP_000224877.1 or WP_000084573.1)

49. guanosine-5-triphosphate,3-diphosphate diphosphatase (GTPDPDP), EC 3.6.1.40
   Guanosine 3-diphosphate 5-triphosphate + H2O -> H+ + phosphate + Guanosine 3,5-bis(diphosphate)  (cytosol)
   Genes: WP_001299253.1 or BE06_RS22485

50. guanosine-3,5-bis(diphosphate) 3-diphosphatase (PPGPPDP), EC 3.1.7.2
   H2O + Guanosine 3,5-bis(diphosphate) -> GDP + Diphosphate  (cytosol)
   Genes: BE06_RS16680 or BE06_RS21790

51. Inosine hydrolase (INSH), EC 3.2.2.8
   H2O + Inosine -> Hypoxanthine + D-ribose  (cytosol)
   Genes: BE06_RS00740 or BE06_RS13700

52. Nucleoside-Diphosphate Kinase (ATP:GDP) (NDPK1), EC 2.7.4.6
   ATP + GDP <-> ADP + GTP  (cytosol)
   Genes: BE06_RS15400 or WP_000963837.1

53. Nucleoside-Diphosphate Kinase (ATP:DIDP) (NDPK10), EC 2.7.4.6
   ATP + dIDP <-> ADP + dITP(4-)  (cytosol)
   Genes: WP_000963837.1

54. ATP:nucleoside-phosphate phosphotransferase (NPPH)
   ATP + Nucleoside phosphate <-> ADP + Nucleoside diphosphate  (cytosol)
   Genes: BE06_RS21780 or WP_001295237.1 or BE06_RS24450

55. 5-Nucleotidase (dAMP) (NTD6), EC 3.1.3.5, 3.1.3.89
   dAMP(2-) + H2O -> 2-deoxyadenosine + phosphate  (cytosol)
   Genes: BE06_RS09260

56. Deoxyadenosine Deaminase (DADA), EC 3.5.4.4
   2-deoxyadenosine + H2O + H+ -> Deoxyinosine + Ammonium  (cytosol)
   Genes: WP_000567490.1 or BE06_RS10040

57. 5-Nucleotidase (AMP) (NTD7), EC 3.1.3.5
   AMP + H2O -> Adenosine + phosphate  (cytosol)
   Genes: BE06_RS09260

58. Adenosine Kinase (ADNK1), EC 2.7.1.20, 2.7.1.74
   Adenosine + ATP -> ADP + AMP + H+  (cytosol)
   Genes: BE06_RS01120 or WP_001269519.1

59. 5-Nucleotidase (dGMP) (NTD8), EC 3.1.3.5, 3.1.3.89
   dGMP + H2O -> Deoxyguanosine + phosphate  (cytosol)
   Genes: BE06_RS09260

60. 3, 5-Cyclic-Nucleotide Phosphodiesterase (PDE4), EC 3.1.4.17, 3.1.4.35
   3,5-cyclic GMP(1-) + H2O -> GMP + H+  (cytosol)
   Genes: BE06_RS18325

61. Guanylate Kinase (GMP:ATP) (GK1), EC 2.7.4.8
   ATP + GMP <-> ADP + GDP  (cytosol)
   Genes: (BE06_RS21780 or WP_001295237.1 or BE06_RS24450) or (BE06_RS24450 or BE06_RS21780 or WP_001295237.1)

62. guanylate kinase (GMPdATP) (GK2), EC 2.7.4.8
   dATP + GMP <-> dADP + GDP  (cytosol)
   Genes: WP_001295237.1 or BE06_RS21780 or BE06_RS24450

63. adenylate kinase (dATP) (ADK7)
   AMP + dATP <-> ADP + dADP  (cytosol)
   Genes: 868195.3.1791_17.peg

64. Nucleoside-Diphosphate Kinase (ATP:dADP) (NDPK8), EC 2.7.4.6
   ATP + dADP <-> ADP + dATP  (cytosol)
   Genes: BE06_RS15400 or WP_000963837.1

65. ATP:AMP Phosphotransferase Ec:2.7.4.11 (r0345)
   ATP + dAMP(2-) <-> ADP + dADP  (cytosol)
   Genes: WP_001220233.1 or BE06_RS09230

66. GMP Reductase (GMPR), EC 1.7.1.7
   GMP + 2 H+ + NADPH -> IMP + NADP+ + Ammonium  (cytosol)
   Genes: 868195.3.217.peg

67. Adenylosuccinate Synthase (ADSS), EC 6.3.4.4
   L-aspartate + GTP + IMP -> N6-(1,2-Dicarboxyethyl)-AMP + GDP + 2 H+ + phosphate  (cytosol)
   Genes: 868195.3.4865.peg or 868195.3.4866.peg

68. IMP Dehydrogenase (IMPD), EC 1.1.1.205
   H2O + IMP + NAD+ -> H+ + NADH + Xanthosine 5-phosphate  (cytosol)
   Genes: 868195.3.2987_19.peg

69. GMP Synthase (GMPS2), EC 6.3.5.2
   ATP + L-glutamine + H2O + Xanthosine 5-phosphate -> AMP + L-glutamate + GMP + 2 H+ + Diphosphate  (cytosol)
   Genes: 868195.3.2988_17.peg

70. 5-Nucleotidase (GMP) (NTD9), EC 3.1.3.5
   GMP + H2O -> Guanosine + phosphate  (cytosol)
   Genes: BE06_RS09260

71. Guanosine ribohydrolase (GNNUC), EC 3.2.2.1
   Guanosine + H2O -> Guanine + D-ribose  (cytosol)
   Genes: BE06_RS00740 or BE06_RS13700

72. guanosine kinase (GSNK), EC 2.7.1.73
   ATP + Guanosine -> ADP + GMP + H+  (cytosol)
   Genes: BE06_RS09245

73. Guanosine Aminohydrolase (r1384), EC 3.5.4.15
   Guanosine + H2O + H+ <-> Ammonium + xanthosine  (cytosol)
   Genes: BE06_RS12220

74. Xanthosine hydrolase (XTSNH), EC 3.2.2.8
   H2O + xanthosine -> D-ribose + Xanthine  (cytosol)
   Genes: BE06_RS00740 or BE06_RS13700

75. 5-Nucleotidase (XMP) (NTD10), EC 3.1.3.5
   H2O + Xanthosine 5-phosphate -> phosphate + xanthosine  (cytosol)
   Genes: BE06_RS09260

76. Ribonucleoside-Diphosphate Reductase (ADP) (RNDR1), EC 1.17.4.1
   ADP + Reduced thioredoxin -> dADP + H2O + Oxidized thioredoxin  (cytosol)
   Genes: BE06_RS14060 or (BE06_RS16080 and BE06_RS16075 and BE06_RS16085) or BE06_RS14055

77. Ribonucleoside-Diphosphate Reductase (GDP) (RNDR2), EC 1.17.4.1
   GDP + Reduced thioredoxin -> dGDP + H2O + Oxidized thioredoxin  (cytosol)
   Genes: BE06_RS14060 or (BE06_RS16075 and BE06_RS16085 and BE06_RS16080) or BE06_RS14055

78. Ribonucleoside-Diphosphate Reductase (UDP) (RNDR4), EC 1.17.4.1
   Reduced thioredoxin + UDP -> dUDP + H2O + Oxidized thioredoxin  (cytosol)
   Genes: BE06_RS14060 or (BE06_RS16075 and BE06_RS16085 and BE06_RS16080) or BE06_RS14055

79. ribonucleoside-triphosphate reductase (ATP) (RNTR1), EC 1.17.4.2
   ATP + Reduced thioredoxin -> dATP + H2O + Oxidized thioredoxin  (cytosol)
   Genes: BE06_RS25445

80. ribonucleoside-triphosphate reductase (GTP) (RNTR2), EC 1.17.4.2
   GTP + Reduced thioredoxin -> dGTP + H2O + Oxidized thioredoxin  (cytosol)
   Genes: BE06_RS25445

81. Sulfate Adenylyltransferase (SADT), EC 2.7.7.4
   ATP + H+ + sulfate -> 5-adenylyl sulfate(2-) + Diphosphate  (cytosol)
   Genes: 868195.3.3210_9.peg or 868195.3.3211_10.peg

82. Adenylyl-Sulfate Kinase (ADSK), EC 2.7.1.25
   5-adenylyl sulfate(2-) + ATP -> ADP + H+ + Phosphoadenosine phosphosulfate  (cytosol)
   Genes: 868195.3.3209.peg

83. Thymidine Kinase (ATP:Thymidine) (TMDK1), EC 2.7.1.145, 2.7.1.21
   ATP + Thymidine -> ADP + dTMP + H+  (cytosol)
   Genes: (BE06_RS06530 or WP_000068079.1) or WP_001173673.1

84. UMP Kinase (UMPK), EC 2.7.4.14, 2.7.4.22, 2.7.4.4
   ATP + UMP <-> ADP + UDP  (cytosol)
   Genes: (BE06_RS09230 or WP_001220233.1) or (BE06_RS24450 or BE06_RS21780 or WP_001295237.1)

85. ITPcytidine 5-phosphotransferase (CYTDK3), EC 2.7.4.14
   Cytidine + ITP(3-) -> CMP + H+ + IDP(3-)  (cytosol)
   Genes: (BE06_RS04340 or WP_000125016.1) or (WP_000808376.1 or BE06_RS16780)

86. Nucleoside-Diphosphate Kinase (ATP:IDP) (NDPK9), EC 2.7.4.6
   ATP + IDP(3-) <-> ADP + ITP(3-)  (cytosol)
   Genes: BE06_RS15400 or WP_000963837.1